Others in Salmonella enterica subsp enterica serovar Typhi str CT18
Subsystem of AGORA2 Salmonella enterica subsp enterica serovar Typhi str CT18, a genome-scale metabolic model of Salmonella enterica subsp enterica serovar Typhi str CT18, version 2.01. It holds 7 reactions and 9 genes.

1. Carnityl-CoA dehydratse (CRNCDH), EC 4.2.1.149
   L-Carnitinyl-CoA <-> crotonobetainyl-CoA + Water  (cytosol)
   Genes: STY0080

2. 2,3-dihydroxybenzoate adenylate synthase (DHBS), EC 2.7.7.58
   2,3-Dihydroxybenzoate + ATP + proton -> (2,3-Dihydroxybenzoyl)adenylate + Diphosphate  (cytosol)
   Genes: STY0640

3. Malonate decarboxylase (MALDC), EC 4.1.1.89
   Malonate + proton -> Acetate + Carbon dioxide  (cytosol)
   Genes: unknown genes and NP_454673.1 and unknown genes

4. NADPH protein-disulfide oxidoreductase (PRODTHLOX)
   Nicotinamide adenine dinucleotide phosphate + Protein dithiol <-> proton + Nicotinamide adenine dinucleotide phosphate - reduced + Protein disulfide  (cytosol)
   Genes: STY4682

5. Tricarballylate oxidase (TCBO)
   Ubiquinone-8 + Tricarballylate -> cis-Aconitate + Ubiquinol-8  (cytosol)
   Genes: STY0729 and STY0728

6. triphosphoribosyl-dephospho-CoA synthase (TPRDPCOAS)
   ATP + Dephospho-CoA + proton <-> Adenine + 2-(5-triphosphoribosyl)-3-dephospho-CoA  (cytosol)
   Genes: STY2739 or NP_457033.1

7. Peptide-methionine thioredoxin-disulfide S-oxidoreductase (TRDOXOX)
   Water + Peptide-L-methionine + Oxidized thioredoxin <-> Peptide-L-methionine (R)-S-oxide + Reduced thioredoxin  (cytosol)
   Genes: STY1824

Genes: STY0080, STY0640, NP_454673.1, STY4682, STY0729, STY0728, STY2739, NP_457033.1, STY1824